A KEGG organism pathway
Organism: Vogesella sp. LIG4
The steps and any description are KEGG's general ones. This genome's genes are matched to them by orthology.
Only part of this genome's gene assignments is listed here.

[Reactions]
* UDP-2,3-bis(3-hydroxytetradecanoyl)glucosamine + Lipid X => Lipid A disaccharide. UDP-2,3-bis(3-hydroxytetradecanoyl)glucosamine + Lipid X <=> UDP + Lipid A disaccharide (R04606, EC 2.4.1.182). Catalysed by lipid-A-disaccharide synthase: PSELUDRAFT_2811.

Name of this pathway: Lipopolysaccharide biosynthesis - Vogesella sp. LIG4
KEGG pathway vol00540
Class: Metabolism > Glycan biosynthesis and metabolism
